Biosynthesis of nucleotide sugars - Helicobacter pylori G27
KEGG pathway hpg01250
Organism: Helicobacter pylori G27 (Prokaryotes > Bacteria > Campylobacterota > Helicobacter)
The steps and any description are KEGG's general ones. This genome's genes are matched to them by orthology.
Class: Pathway map

UDP-MurNAc biosynthesis, Fru-6P => UDP-MurNAc (module M00995, complete in this genome):
(1) D-Fructose 6-phosphate => D-Glucosamine 6-phosphate. L-Glutamine + D-Fructose 6-phosphate <=> L-Glutamate + D-Glucosamine 6-phosphate (R00768, EC 2.6.1.16). Catalysed by glutamine---fructose-6-phosphate transaminase (isomerizing): HPG27_1453.
(2) D-Glucosamine 6-phosphate => alpha-D-Glucosamine 1-phosphate. alpha-D-Glucosamine 1-phosphate <=> D-Glucosamine 6-phosphate (R02060, EC 5.4.2.10). Catalysed by phosphoglucosamine mutase: ureC (HPG27_70).
(3) alpha-D-Glucosamine 1-phosphate => N-Acetyl-alpha-D-glucosamine 1-phosphate. Acetyl-CoA + alpha-D-Glucosamine 1-phosphate <=> CoA + N-Acetyl-alpha-D-glucosamine 1-phosphate (R05332, EC 2.3.1.157). Catalysed by bifunctional UDP-N-acetylglucosamine pyrophosphorylase / glucosamine-1-phosphate N-acetyltransferase: glmU (HPG27_641).
(4) N-Acetyl-alpha-D-glucosamine 1-phosphate => UDP-N-acetyl-alpha-D-glucosamine. UTP + N-Acetyl-alpha-D-glucosamine 1-phosphate <=> Diphosphate + UDP-N-acetyl-alpha-D-glucosamine (R00416, EC 2.7.7.23). Catalysed by bifunctional UDP-N-acetylglucosamine pyrophosphorylase / glucosamine-1-phosphate N-acetyltransferase: glmU.
(5) UDP-N-acetyl-alpha-D-glucosamine => UDP-N-acetyl-3-(1-carboxyvinyl)-D-glucosamine. Phosphoenolpyruvate + UDP-N-acetyl-alpha-D-glucosamine <=> UDP-N-acetyl-3-(1-carboxyvinyl)-D-glucosamine + Orthophosphate (R00660, EC 2.5.1.7). Catalysed by UDP-N-acetylglucosamine 1-carboxyvinyltransferase: HPG27_610.
(6) UDP-N-acetyl-3-(1-carboxyvinyl)-D-glucosamine => UDP-N-acetylmuramate. UDP-N-acetylmuramate + NAD+ <=> UDP-N-acetyl-3-(1-carboxyvinyl)-D-glucosamine + NADH + H+ (R03191, EC 1.3.1.98). Catalysed by UDP-N-acetylmuramate dehydrogenase: HPG27_1341. Alternatively: UDP-N-acetylmuramate + NADP+ <=> UDP-N-acetyl-3-(1-carboxyvinyl)-D-glucosamine + NADPH + H+ (R03192, EC 1.3.1.98). Catalysed by UDP-N-acetylmuramate dehydrogenase: HPG27_1341.

CMP-Pse5Ac7Ac biosynthesis, UDP-GlcNAc => CMP-Pse5Ac7Ac (module M01007, complete in this genome):
(1) UDP-N-acetyl-alpha-D-glucosamine => UDP-2-acetamido-2,6-dideoxy-beta-L-arabino-hexos-4-ulose. UDP-N-acetyl-alpha-D-glucosamine <=> UDP-2-acetamido-2,6-dideoxy-beta-L-arabino-hexos-4-ulose + H2O (R09697, EC 4.2.1.115). Catalysed by UDP-N-acetylglucosamine 4,6-dehydratase: HPG27_798.
(2) UDP-2-acetamido-2,6-dideoxy-beta-L-arabino-hexos-4-ulose => UDP-4-amino-4,6-dideoxy-N-acetyl-beta-L-altrosamine. UDP-4-amino-4,6-dideoxy-N-acetyl-beta-L-altrosamine + 2-Oxoglutarate <=> UDP-2-acetamido-2,6-dideoxy-beta-L-arabino-hexos-4-ulose + L-Glutamate (R09825, EC 2.6.1.92). Catalysed by UDP-4-amino-4,6-dideoxy-L-N-acetyl-beta-L-altrosamine transaminase: HPG27_1031.
(3) UDP-4-amino-4,6-dideoxy-N-acetyl-beta-L-altrosamine => UDP-2,4-bis(acetamido)-2,4,6-trideoxy-beta-L-altropyranose. UDP-4-amino-4,6-dideoxy-N-acetyl-beta-L-altrosamine + Acetyl-CoA <=> UDP-2,4-bis(acetamido)-2,4,6-trideoxy-beta-L-altropyranose + CoA (R09842, EC 2.3.1.202). Catalysed by UDP-4-amino-4,6-dideoxy-N-acetyl-beta-L-altrosamine N-acetyltransferase: flaG-1 (HPG27_309).
(4) UDP-2,4-bis(acetamido)-2,4,6-trideoxy-beta-L-altropyranose => 2,4-Bis(acetamido)-2,4,6-trideoxy-beta-L-altropyranose. UDP-2,4-bis(acetamido)-2,4,6-trideoxy-beta-L-altropyranose + H2O <=> 2,4-Bis(acetamido)-2,4,6-trideoxy-beta-L-altropyranose + UDP (R09834, EC 3.6.1.57). Catalysed by UDP-2,4-diacetamido-2,4,6-trideoxy-beta-L-altropyranose hydrolase: neuA-2 (HPG27_308).
(5) 2,4-Bis(acetamido)-2,4,6-trideoxy-beta-L-altropyranose => Pseudaminic acid. 2,4-Bis(acetamido)-2,4,6-trideoxy-beta-L-altropyranose + Phosphoenolpyruvate + H2O <=> Pseudaminic acid + Orthophosphate (R09841, EC 2.5.1.97). Catalysed by pseudaminic acid synthase: HPG27_163.
(6) Pseudaminic acid => CMP-pseudaminic acid. Pseudaminic acid + CTP <=> CMP-pseudaminic acid + Diphosphate (R09843, EC 2.7.7.81). Catalysed by pseudaminic acid cytidylyltransferase: neuA-1 (HPG27_307).

ADP-LDmanHep biosynthesis, sedoheptulose-7P => ADP-LDmanHep (module M00064, complete in this genome):
(1) Sedoheptulose 7-phosphate <=> D-glycero-beta-D-manno-Heptose 7-phosphate (R05645, EC 5.3.1.28). Catalysed by D-sedoheptulose 7-phosphate isomerase: HPG27_811.
(2) D-glycero-beta-D-manno-Heptose 7-phosphate => D-glycero-beta-D-manno-Heptose 1,7-bisphosphate. ATP + D-glycero-beta-D-manno-Heptose 7-phosphate <=> ADP + D-glycero-beta-D-manno-Heptose 1,7-bisphosphate (R05646, EC 2.7.1.167). Catalysed by D-beta-D-heptose 7-phosphate kinase / D-beta-D-heptose 1-phosphate adenosyltransferase: HPG27_812.
(3) D-glycero-beta-D-manno-Heptose 1,7-bisphosphate => D-glycero-beta-D-manno-Heptose 1-phosphate. D-glycero-beta-D-manno-Heptose 1,7-bisphosphate + H2O <=> D-glycero-beta-D-manno-Heptose 1-phosphate + Orthophosphate (R05647, EC 3.1.3.82). Catalysed by D-glycero-D-manno-heptose 1,7-bisphosphate phosphatase: HPG27_814.
(4) D-glycero-beta-D-manno-Heptose 1-phosphate => ADP-D-glycero-beta-D-manno-heptose. ATP + D-glycero-beta-D-manno-Heptose 1-phosphate <=> Diphosphate + ADP-D-glycero-beta-D-manno-heptose (R05644, EC 2.7.7.70). Catalysed by D-beta-D-heptose 7-phosphate kinase / D-beta-D-heptose 1-phosphate adenosyltransferase: HPG27_812.
(5) ADP-D-glycero-beta-D-manno-heptose <=> ADP-L-glycero-beta-D-manno-heptose (R05176, EC 5.1.3.20). Catalysed by ADP-L-glycero-D-manno-heptose 6-epimerase: HPG27_813.

CMP-KDO biosynthesis, ribulose-5P => CMP-KDO (module M00063, complete in this genome):
(1) D-Ribulose 5-phosphate => D-Arabinose 5-phosphate. D-Arabinose 5-phosphate <=> D-Ribulose 5-phosphate (R01530, EC 5.3.1.13). Catalysed by arabinose-5-phosphate isomerase: HPG27_1350.
(2) D-Arabinose 5-phosphate => 3-Deoxy-D-manno-octulosonate 8-phosphate. 3-Deoxy-D-manno-octulosonate 8-phosphate + Orthophosphate <=> Phosphoenolpyruvate + D-Arabinose 5-phosphate + H2O (R03254, EC 2.5.1.55). Catalysed by 2-dehydro-3-deoxyphosphooctonate aldolase (KDO 8-P synthase): HPG27_3.
(3) 3-Deoxy-D-manno-octulosonate 8-phosphate => 3-Deoxy-D-manno-octulosonate. 3-Deoxy-D-manno-octulosonate 8-phosphate + H2O <=> 3-Deoxy-D-manno-octulosonate + Orthophosphate (R03350, EC 3.1.3.45). Catalysed by 3-deoxy-D-manno-octulosonate 8-phosphate phosphatase (KDO 8-P phosphatase): HPG27_1507.
(4) 3-Deoxy-D-manno-octulosonate => CMP-3-deoxy-D-manno-octulosonate. CTP + 3-Deoxy-D-manno-octulosonate <=> Diphosphate + CMP-3-deoxy-D-manno-octulosonate (R03351, EC 2.7.7.38). Catalysed by 3-deoxy-manno-octulosonate cytidylyltransferase (CMP-KDO synthetase): HPG27_210.

UDP-Glc biosynthesis, Glc => UDP-Glc (module M00549, complete in this genome):
(1) alpha-D-Glucose => alpha-D-Glucose 6-phosphate. ATP + alpha-D-Glucose <=> ADP + alpha-D-Glucose 6-phosphate (R01786, EC 2.7.1.2). Catalysed by glucokinase: HPG27_1044.
(2) alpha-D-Glucose 6-phosphate => D-Glucose 1-phosphate. D-Glucose 1-phosphate <=> alpha-D-Glucose 6-phosphate (R00959, EC 5.4.2.2). Catalysed by phosphomannomutase / phosphoglucomutase: HPG27_1220.
(3) D-Glucose 1-phosphate => UDP-glucose. UTP + D-Glucose 1-phosphate <=> Diphosphate + UDP-glucose (R00289, EC 2.7.7.9). Catalysed by UTP--glucose-1-phosphate uridylyltransferase: HPG27_608.

GDP-L-Fuc biosynthesis, GDP-Man => GDP-L-Fuc (module M01016, complete in this genome):
(1) GDP-mannose => GDP-4-dehydro-6-deoxy-D-mannose. GDP-mannose <=> GDP-4-dehydro-6-deoxy-D-mannose + H2O (R00888, EC 4.2.1.47). Catalysed by GDPmannose 4,6-dehydratase: HPG27_39.
(2) GDP-4-dehydro-6-deoxy-D-mannose => GDP-L-fucose. GDP-L-fucose + NADP+ <=> GDP-4-dehydro-6-deoxy-D-mannose + NADPH + H+ (R05692, EC 1.1.1.271). Catalysed by GDP-L-fucose synthase: nolK (HPG27_40).

GDP-D-Rha4N biosynthesis, Fru-6P => GDP-D-Rha4N (module M01006, partly present):
(1) D-Fructose 6-phosphate <=> D-Mannose 6-phosphate. Reaction R00772. No gene is listed for this step.
(2) D-Mannose 6-phosphate <=> D-Mannose 1-phosphate (R01818, EC 5.4.2.8). Catalysed by phosphomannomutase / phosphoglucomutase: HPG27_1220.
(3) D-Mannose 1-phosphate => GDP-mannose. GTP + D-Mannose 1-phosphate <=> Diphosphate + GDP-mannose (R00885, EC 2.7.7.13). Catalysed by mannose-1-phosphate guanylyltransferase: algA (HPG27_38).
(4) GDP-mannose => GDP-4-dehydro-6-deoxy-D-mannose. Reaction R00888 (HPG27_39), as in step 1 of module M01016.
(5) GDP-4-dehydro-6-deoxy-D-mannose => GDP-4-amino-4,6-dideoxy-alpha-D-mannose. Reaction R10460. No gene is listed for this step.

GDP-DDmanHep biosynthesis, sedoheptulose-7P => GDP-DDmanHep (module M01028, partly present):
(1) Sedoheptulose 7-phosphate <=> D-glycero-alpha-D-manno-Heptose 7-phosphate (R09769, EC 5.3.1.28). Catalysed by D-sedoheptulose 7-phosphate isomerase: HPG27_811.
(2) D-glycero-alpha-D-manno-Heptose 7-phosphate => D-glycero-alpha-D-manno-Heptose 1,7-bisphosphate. Reaction R09770. No gene is listed for this step.
(3) D-glycero-alpha-D-manno-Heptose 1,7-bisphosphate => D-glycero-alpha-D-manno-Heptose 1-phosphate. D-glycero-alpha-D-manno-Heptose 1,7-bisphosphate + H2O <=> D-glycero-alpha-D-manno-Heptose 1-phosphate + Orthophosphate (R09771, EC 3.1.3.83). Catalysed by D-glycero-D-manno-heptose 1,7-bisphosphate phosphatase: HPG27_814.
(4) D-glycero-alpha-D-manno-Heptose 1-phosphate => GDP-D-glycero-alpha-D-manno-heptose. Reaction R09772. No gene is listed for this step.

Further reactions:
UDP-N-acetyl-2-amino-2-deoxy-D-glucuronate => UDP-2-acetamido-2-deoxy-alpha-D-ribo-hex-3-uluronate. UDP-N-acetyl-2-amino-2-deoxy-D-glucuronate + NAD+ <=> UDP-2-acetamido-2-deoxy-alpha-D-ribo-hex-3-uluronate + NADH + H+ (R10140, EC 1.1.1.335). Catalysed by UDP-N-acetyl-2-amino-2-deoxyglucuronate dehydrogenase: HPG27_637.
UDP-glucose <=> UDP-alpha-D-galactose (R00291, EC 5.1.3.2). Catalysed by UDP-glucose 4-epimerase: HPG27_1036.
alpha-D-Glucose 6-phosphate <=> D-Fructose 6-phosphate (R13199, EC 5.3.1.9). Catalysed by glucose-6-phosphate isomerase: HPG27_1110.

Modules complete in this genome:
CMP-KDO biosynthesis, ribulose-5P => CMP-KDO (M00063)
ADP-LDmanHep biosynthesis, sedoheptulose-7P => ADP-LDmanHep (M00064)
UDP-Glc biosynthesis, Glc => UDP-Glc (M00549)
UDP-GlcNAc biosynthesis, prokaryotes, Fru-6P => UDP-GlcNAc (M00909)
UDP-MurNAc biosynthesis, Fru-6P => UDP-MurNAc (M00995)
GDP-L-Fuc biosynthesis, GDP-Man => GDP-L-Fuc (M01016)
CMP-Pse5Ac7Ac biosynthesis, UDP-GlcNAc => CMP-Pse5Ac7Ac (M01007)
